One subsystem of 2775506928_genes (wtscott31/megasphaera-mjr8396c-gem), a genome-scale metabolic model of an organism or community that the file does not name: 9 reactions and 4 genes.

1. ATP:nicotinamide-nucleotide adenylyltransferase, EC 2.7.7.18
   ATP + Nicotinamide ribonucleotide <-> PPi + NAD  (cytosol)
   KEGG R00137; MetaNetX MNXR95841

2. L-Aspartic acid:oxygen oxidoreductase (deaminating), EC 1.4.3.16
   H2O + O2 + L-Aspartate -> H2O2 + NH3 + Oxaloacetate  (cytosol)
   Genes: 2776381624
   KEGG R00357; MetaNetX MNXR96088

3. L-aspartate:oxygen oxidoreductase, EC 1.4.3.16
   O2 + L-Aspartate -> H+ + H2O2 + Iminoaspartate  (cytosol)
   Genes: 2776381624
   KEGG R00481; MetaNetX MNXR96094

4. glycerone phosphate:iminosuccinate alkyltransferase (cyclizing), EC 2.5.1.72
   Iminoaspartate + Glycerone-phosphate -> 2 H2O + Phosphate + Quinolinate  (cytosol)
   Genes: 2776381623
   KEGG R04292; MetaNetX MNXR103400

5. Nicotinate-nucleotide:pyrophosphate phosphoribosyltransferase (carboxylating), EC 2.4.2.19
   H+ + PRPP + Quinolinate -> PPi + CO2 + Nicotinate ribonucleotide  (cytosol)
   Genes: 2776381625
   KEGG R03348; MetaNetX MNXR101980

6. ATP:nicotinamide-nucleotide adenylyltransferase, EC 2.7.7.18
   ATP + Nicotinate ribonucleotide <-> PPi + Deamido-NAD  (cytosol)
   KEGG R03005; MetaNetX MNXR101978

7. deamido-NAD+:ammonia ligase (AMP-forming), EC 6.3.5.1
   NH3 + ATP + Deamido-NAD -> PPi + 2 H+ + NAD + AMP  (cytosol)
   Genes: 2776381663
   KEGG R00189; MetaNetX MNXR101897

8. Deamido-NAD+:L-glutamine amido-ligase (AMP-forming), EC 6.3.5.1
   H2O + ATP + L-Glutamine + Deamido-NAD -> PPi + 2 H+ + NAD + AMP + L-Glutamate  (cytosol)
   Genes: 2776381663
   KEGG R00257; MetaNetX MNXR97678

9. L-aspartate : fumarate oxidoreductase (deaminating), EC 1.4.3.16
   L-Aspartate + Fumarate -> H+ + Succinate + Iminoaspartate  (cytosol)
   Genes: 2776381624

Subsystem: NAD de novo biosynthesis I (from aspartate)